Folate biosynthesis in an organism or community that the file does not name
Subsystem of Bacillus_SEED_model (Waschina/gapseqEval), a genome-scale metabolic model of an organism or community that the file does not name. It holds 15 reactions and 18 genes.
The model file names no subsystems; reactions are grouped by the subsystem or pathway that their identifiers have in BiGG, VMH, KEGG or MetaCyc, so a group may be only a fragment of its pathway.

1. 5 6 7 8 tetrahydrobiopterin NAD plus oxidoreductase, EC 1.5.1.34, 1.6.99.7
   NADH + H+ + Dihydrobiopterin ⇌ NAD + Tetrahydrobiopterin  (cytosol_0)
   Genes: 6666666.524380.peg.606 or 6666666.524380.peg.2112 or 6666666.524380.peg.838 or 6666666.524380.peg.585

2. 5 6 7 8 tetrahydrobiopterin NADP plus oxidoreductase, EC 1.5.1.34
   NADPH + H+ + Dihydrobiopterin ⇌ NADP + Tetrahydrobiopterin  (cytosol_0)
   Genes: 6666666.524380.peg.838 or 6666666.524380.peg.585 or 6666666.524380.peg.2112 or 6666666.524380.peg.606

3. chorismate:L-glutamine aminotransferase, EC 2.6.1.85
   L-Glutamine + Chorismate ⇌ L-Glutamate + ADC  (cytosol_0)
   Genes: 6666666.524380.peg.75 or 6666666.524380.peg.75 or 6666666.524380.peg.74

4. 7,8-dihydropteroate:L-glutamate ligase (ADP-forming), EC 6.3.2.12, 6.3.2.17
   ATP + L-Glutamate + Dihydropteroate → ADP + Phosphate + H+ + Dihydrofolate  (cytosol_0)
   Genes: 6666666.524380.peg.3018 and 6666666.524380.peg.3018

5. Tetrahydrofolate:L-glutamate gamma-ligase (ADP-forming), EC 6.3.2.17
   ATP + L-Glutamate + Tetrahydrofolate → ADP + Phosphate + H+ + THF-L-glutamate  (cytosol_0)
   Genes: 6666666.524380.peg.3018 and 6666666.524380.peg.3018

6. 4-amino-4-deoxychorismate pyruvate-lyase, EC 4.1.3.38
   ADC → Pyruvate + H+ + ABEE  (cytosol_0)
   Genes: 6666666.524380.peg.76

7. 2 amino 4 hydroxy 6 hydroxymethyl 7 8 dihydropteridine diphosphate 4 aminobenzoate 2 amino 4 hydroxydihydropteridine 6 methenyltransferase, EC 2.5.1.15
   ABEE + 2-Amino-4-hydroxy-6-hydroxymethyl-7-8-dihydropteridinediphosphate → PPi + H+ + Dihydropteroate  (cytosol_0)
   Genes: 6666666.524380.peg.77 or 6666666.524380.peg.2436

8. 2 amino 4 hydroxy 6 hydroxymethyl 7 8 dihydropteridine 4 aminobenzoate 2 amino 4 hydroxydihydropteridine 6 methenyltransferase, EC 2.5.1.15
   ABEE + 6-hydroxymethyl dihydropterin ⇌ H2O + Dihydropteroate  (cytosol_0)
   Genes: 6666666.524380.peg.77 or 6666666.524380.peg.2436

9. GTP 8 9 hydrolase, EC 3.5.4.16
   H2O + GTP → Formamidopyrimidine nucleoside triphosphate  (cytosol_0)
   Genes: 6666666.524380.peg.2455 or 6666666.524380.peg.344 or (6666666.524380.peg.704 or 6666666.524380.peg.1566)

10. formamidopyrimidine nucleoside triphosphate amidohydrolase, EC 3.5.4.16
   H2O + Formamidopyrimidine nucleoside triphosphate ⇌ Formate + H+ + 2,5-Diaminopyrimidine nucleoside triphosphate  (cytosol_0)
   Genes: 6666666.524380.peg.2455 or 6666666.524380.peg.344 or (6666666.524380.peg.1566 or 6666666.524380.peg.704)

11. 2 5 Diaminopyrimidine nucleoside triphosphate mutase, EC 3.5.4.16
   2,5-Diaminopyrimidine nucleoside triphosphate ⇌ 2,5-Diamino-6-(5'-triphosphoryl-3',4'-trihydroxy-2'-oxopentyl)- amino-4-oxopyrimidine  (cytosol_0)
   Genes: 6666666.524380.peg.2455 or 6666666.524380.peg.344 or (6666666.524380.peg.1566 or 6666666.524380.peg.704)

12. 2 Amino 4 hydroxy 6 erythro 1 2 3 trihydroxypropyl dihydropteridine triphosphate hydrolase, EC 3.5.4.16
   2,5-Diamino-6-(5'-triphosphoryl-3',4'-trihydroxy-2'-oxopentyl)- amino-4-oxopyrimidine → H2O + 7,8-Dihydroneopterin 3'-triphosphate  (cytosol_0)
   Genes: 6666666.524380.peg.2455 or 6666666.524380.peg.344 or (6666666.524380.peg.704 or 6666666.524380.peg.1566)

13. 2 Amino 4 hydroxy 6 erythro 1 2 3 trihydroxypropyl dihydropteridine triphosphate phosphohydrolase alkaline optimum, EC 3.1.3.1
   3 H2O + 7,8-Dihydroneopterin 3'-triphosphate → 3 Phosphate + 3 H+ + Dihydroneopterin  (cytosol_0)
   Genes: 6666666.524380.peg.1002 or 6666666.524380.peg.614

14. 2 amino 4 hydroxy 6 D erythro 1 2 3 trihydroxypropyl 7 8 dihydropteridine glycolaldehyde lyase, EC 4.1.2.25
   Dihydroneopterin ⇌ Glycolaldehyde + 6-hydroxymethyl dihydropterin  (cytosol_0)
   Genes: 6666666.524380.peg.78

15. ATP 2 amino 4 hydroxy 6 hydroxymethyl 7 8 dihydropteridine 6 pyrophosphotransferase, EC 2.7.6.3
   ATP + 6-hydroxymethyl dihydropterin ⇌ AMP + H+ + 2-Amino-4-hydroxy-6-hydroxymethyl-7-8-dihydropteridinediphosphate  (cytosol_0)
   Genes: 6666666.524380.peg.79

Genes: 6666666.524380.peg.77, 6666666.524380.peg.2436, 6666666.524380.peg.78, 6666666.524380.peg.2455, 6666666.524380.peg.344, 6666666.524380.peg.704, 6666666.524380.peg.1566, 6666666.524380.peg.79, 6666666.524380.peg.1002, 6666666.524380.peg.614, 6666666.524380.peg.606, 6666666.524380.peg.2112, 6666666.524380.peg.838, 6666666.524380.peg.585, 6666666.524380.peg.76, 6666666.524380.peg.75, 6666666.524380.peg.74, 6666666.524380.peg.3018